Transport in Tamlana nanhaiensis FHC16
Subsystem of EMBL GEMs Tamlana nanhaiensis FHC16, a genome-scale metabolic model of Tamlana nanhaiensis FHC16. It holds 46 reactions and 24 genes.
The model file names no subsystems; reactions are grouped by the subsystem or pathway that their identifiers have in BiGG, VMH, KEGG or MetaCyc, so a group may be only a fragment of its pathway.

1. 2 Phosphoglycolate transport inout via proton symport (2PGLYCt6)
   H+ [extracellular space] + 2-Phosphoglycolate [extracellular space] ⇌ 2-Phosphoglycolate [cytosol] + H+ [cytosol]

2. Adenosine transport in via proton symport (ADNt2)
   Adenosine [extracellular space] + H+ [extracellular space] → Adenosine [cytosol] + H+ [cytosol]
   Genes: WP_044626890.1

3. L-arabinose transport via ABC system (ARBabc), EC 3.6.3.17
   ATP [cytosol] + H2O [cytosol] + L-Arabinose [extracellular space] → ADP [cytosol] + L-Arabinose [cytosol] + H+ [cytosol] + Phosphate [cytosol]
   Genes: WP_044624701.1

4. L asparagine reversible transport via proton symport (ASNt2r)
   L-Asparagine [extracellular space] + H+ [extracellular space] ⇌ L-Asparagine [cytosol] + H+ [cytosol]

5. L aspartate reversible transport via proton symport (ASPt2r)
   L-Aspartate [extracellular space] + H+ [extracellular space] ⇌ L-Aspartate [cytosol] + H+ [cytosol]
   Genes: WP_044626280.1

6. Cadminum transport out via antiport (CD2t4)
   Cadmium [cytosol] + H+ [extracellular space] + Potassium [extracellular space] → H+ [cytosol] + Potassium [cytosol] + Cadmium [extracellular space]
   Genes: WP_044625542.1

7. Oligo-cellulose (6) transport via ABC system (CEL6abc)
   ATP [cytosol] + H2O [cytosol] + Cellulose (n=6 repeating units) [extracellular space] → ADP [cytosol] + H+ [cytosol] + Phosphate [cytosol] + Cellulose (n=6 repeating units) [cytosol]

8. Citrate transport in via Ni complex (CITt12)
   Citrate [extracellular space] + H+ [extracellular space] + Nickel [extracellular space] → Citrate [cytosol] + H+ [cytosol] + Nickel [cytosol]

9. Cobalt (Co+2) transport via diffusion (extracellular to cytoplasm) (COBALTt5)
   Co2+ [cytosol] ⇌ Co2+ [extracellular space]
   Genes: WP_044624671.1

10. Copper export via ATPase (Cut1), EC 3.6.3.4
   ATP [cytosol] + Cu2+ [cytosol] + H2O [cytosol] → ADP [cytosol] + H+ [cytosol] + Phosphate [cytosol] + Cu2+ [extracellular space]
   Genes: WP_044625696.1

11. Cytidine transport in via proton symport (CYTDt2)
   Cytidine [extracellular space] + H+ [extracellular space] → Cytidine [cytosol] + H+ [cytosol]
   Genes: WP_044626890.1

12. Diacetyl transport out via proton antiport (DACTt3)
   H+ [extracellular space] + Diacetyl [cytosol] → H+ [cytosol] + Diacetyl [extracellular space]

13. D-alanine transport via proton symport (DALAt2r)
   D-Alanine [extracellular space] + H+ [extracellular space] ⇌ D-Alanine [cytosol] + H+ [cytosol]
   Genes: WP_044624835.1

14. D-serine transport via proton symport (DSERt2)
   H+ [extracellular space] + D-Serine [extracellular space] ⇌ H+ [cytosol] + D-Serine [cytosol]
   Genes: WP_044624835.1

15. Iron (II) transport via ABC system (FE2abc)
   ATP [cytosol] + H2O [cytosol] + Fe2+ [extracellular space] → ADP [cytosol] + Fe2+ [cytosol] + H+ [cytosol] + Phosphate [cytosol]
   Genes: WP_044626862.1 or WP_044627477.1

16. Iron  III  dicitrate transport via ABC system (FEDCabc)
   ATP [cytosol] + H2O [cytosol] + 2 Citrate [extracellular space] + Fe3+ [extracellular space] → ADP [cytosol] + 2 Citrate [cytosol] + Fe3+ [cytosol] + H+ [cytosol] + Phosphate [cytosol]
   Genes: WP_044627079.1

17. D galactose transport in via proton symport (GALt2)
   D-Galactose [extracellular space] + H+ [extracellular space] → D-Galactose [cytosol] + H+ [cytosol]
   Genes: WP_044627614.1

18. Galactitol transport via PEP:Pyr PTS (GALTpts)
   Phosphoenolpyruvate [cytosol] + Galactitol [extracellular space] → Galactitol 1-phosphate [cytosol] + Pyruvate [cytosol]

19. D-galacturonate transport via proton symport, reversible (GALURt2r)
   D-Galacturonate [extracellular space] + H+ [extracellular space] ⇌ D-Galacturonate [cytosol] + H+ [cytosol]
   Genes: WP_044627432.1

20. D-glucuronate transport via proton symport, reversible (GLCURt2r)
   D-Glucuronate [extracellular space] + H+ [extracellular space] ⇌ D-Glucuronate [cytosol] + H+ [cytosol]
   Genes: WP_044627432.1

21. Glucan transport via ATP transporter (GLUCAN2abc)
   ATP [cytosol] + H2O [cytosol] + Beta-1,3/1,4-glucan (Barley, n=6, Glc beta1->3,4 Glc) [extracellular space] → ADP [cytosol] + H+ [cytosol] + Phosphate [cytosol] + Beta-1,3/1,4-glucan (Barley, n=6, Glc beta1->3,4 Glc) [cytosol]

22. Glucan transport via ATP transporter (GLUCANabc)
   ATP [cytosol] + H2O [cytosol] + Beta-1,3/1,4-glucan (Barley, n=4, Glc beta1->3,4 Glc) [extracellular space] → ADP [cytosol] + H+ [cytosol] + Phosphate [cytosol] + Beta-1,3/1,4-glucan (Barley, n=4, Glc beta1->3,4 Glc) [cytosol]

23. L glutamate transport via proton symport  reversible (GLUt2r)
   L-Glutamate [extracellular space] + H+ [extracellular space] ⇌ L-Glutamate [cytosol] + H+ [cytosol]
   Genes: WP_044626280.1

24. Na+/glutamate symport (GLUt4)
   L-Glutamate [extracellular space] + Sodium [extracellular space] → L-Glutamate [cytosol] + Sodium [cytosol]
   Genes: WP_044626280.1

25. Hexadecanoate transport via proton symport (HDCAt2pp)
   H+ [periplasm] + Hexadecanoate (n-C16:0) [periplasm] → H+ [cytosol] + Hexadecanoate (n-C16:0) [cytosol]
   Genes: WP_044625218.1

26. Inositol transport in via proton symport (INSTt2)
   H+ [extracellular space] + Myo-Inositol [extracellular space] ⇌ H+ [cytosol] + Myo-Inositol [cytosol]
   Genes: WP_044624749.1

27. Potassium transport via uniport (facilitated diffusion) (Kt1)
   Potassium [extracellular space] → Potassium [cytosol]
   Genes: WP_044626397.1

28. Laminoribiose transport via ABC-transporter (LMN2abc)
   ATP [cytosol] + H2O [cytosol] + Laminaribiose [extracellular space] → ADP [cytosol] + H+ [cytosol] + Phosphate [cytosol] + Laminaribiose [cytosol]

29. Malate HNa lactate antiporter (MALt10)
   L-Lactate [cytosol] + Sodium [cytosol] + 2 H+ [extracellular space] + L-Malate [extracellular space] → 2 H+ [cytosol] + L-Malate [cytosol] + L-Lactate [extracellular space] + Sodium [extracellular space]
   Genes: WP_044624941.1

30. MALTHPabc
   ATP [cytosol] + H2O [cytosol] + Maltoheptaose [extracellular space] → ADP [cytosol] + H+ [cytosol] + Maltoheptaose [cytosol] + Phosphate [cytosol]

31. Magnesium transport in/out via permease (no H+) (MGt5)
   Magnesium [extracellular space] → Magnesium [cytosol]
   Genes: WP_044624671.1 or WP_044625352.1

32. Manganese transport via ABC system (MNabc), EC 3.6.3.35
   ATP [cytosol] + H2O [cytosol] + Mn2+ [extracellular space] → ADP [cytosol] + H+ [cytosol] + Mn2+ [cytosol] + Phosphate [cytosol]
   Genes: WP_044627467.1 and WP_044627468.1 and WP_044627469.1 and WP_044627470.1

33. Manganese transport in via proton symport (MNt2)
   H+ [extracellular space] + Mn2+ [extracellular space] → H+ [cytosol] + Mn2+ [cytosol]
   Genes: WP_044626360.1

34. Ammonia ireversible transport (periplasm) (NH4tpp_1)
   H+ [periplasm] + Ammonium [periplasm] → H+ [cytosol] + Ammonium [cytosol]
   Genes: WP_044625332.1

35. Nitrate transport in via proton symport (NO3t2)
   H+ [extracellular space] + Nitrate [extracellular space] → H+ [cytosol] + Nitrate [cytosol]

36. O-antigen unit (O5) translocase (OAO5t3pp)
   H+ [periplasm] + Undecaprenyl diphosphate galactose-rhamnose-mannose-abequose-acetyl [cytosol] → H+ [cytosol] + Undecaprenyl diphosphate galactose-rhamnose-mannose-abequose-acetyl [periplasm]

37. O-antigen unit (O5) translocase (OAO5t3ex)
   Undecaprenyl diphosphate galactose-rhamnose-mannose-abequose-acetyl [periplasm] → Undecaprenyl diphosphate galactose-rhamnose-mannose-abequose-acetyl [extracellular space]

38. PACt2r
   H+ [extracellular space] + Phenylacetic acid [extracellular space] ⇌ H+ [cytosol] + Phenylacetic acid [cytosol]

39. Sulfate transport in via proton symport (SO4t2)
   H+ [extracellular space] + Sulfate [extracellular space] → H+ [cytosol] + Sulfate [cytosol]
   Genes: WP_044626908.1

40. Sulfur diffusion (St)
   Sulfur [extracellular space] ⇌ Sulfur [cytosol]
   Genes: none (spontaneous)

41. Thiamine transport via ABC system (THMabc)
   ATP [cytosol] + H2O [cytosol] + Thiamin [extracellular space] → ADP [cytosol] + H+ [cytosol] + Phosphate [cytosol] + Thiamin [cytosol]

42. Thymidine transport in via proton symport (THMDt2)
   H+ [extracellular space] + Thymidine [extracellular space] → H+ [cytosol] + Thymidine [cytosol]
   Genes: WP_044626890.1

43. Xylotriose ABC transport (XYL3abc)
   ATP [cytosol] + H2O [cytosol] + Xylotriose [extracellular space] → ADP [cytosol] + H+ [cytosol] + Phosphate [cytosol] + Xylotriose [cytosol]

44. Oligo-xylan ABC transport (XYLANabc)
   ATP [cytosol] + H2O [cytosol] + Xylan (4 backbone units, 1 glcur side chain) [extracellular space] → ADP [cytosol] + H+ [cytosol] + Phosphate [cytosol] + Xylan (4 backbone units, 1 glcur side chain) [cytosol]

45. Xylobiose ABC transport (XYLBabc)
   ATP [cytosol] + H2O [cytosol] + Xylobiose [extracellular space] → ADP [cytosol] + H+ [cytosol] + Phosphate [cytosol] + Xylobiose [cytosol]

46. Zinc transport out via antiport (ZN2t4)
   Zinc [cytosol] + H+ [extracellular space] + Potassium [extracellular space] → H+ [cytosol] + Potassium [cytosol] + Zinc [extracellular space]
   Genes: WP_044625542.1